Path2Models BMID000000142747: Biotin metabolism
Organism: Leptospira interrogans serogroup Icterohaemorrhagiae serovar Lai (strain IPAV)
11 reactions and 11 genes.
The model assigns no subsystems; reactions are grouped by the KEGG pathway of their KEGG reaction, so a group may be only a fragment of its pathway. Arrows are two-way because the pipeline did not curate directions.

reaction | equation | compartment | EC | gene rule | PMID
Biotinyl-5'-AMP:apo-[carboxylase] ligase (AMP-forming) | H(+) + AMP + Holo-[carboxylase] <-> biotinyl-5'-AMP + Apo-[carboxylase] | intracellular | 6.3.4.10, 6.3.4.11, 6.3.4.15, 6.3.4.9 | LIF_A0682 | -
biotin:CoA ligase (AMP-forming) | H(+) + ATP + biotin <-> diphosphate(3-) + biotinyl-5'-AMP | intracellular | 6.2.1.11, 6.3.4.10, 6.3.4.11, 6.3.4.15, 6.3.4.9 | LIF_A0682 | -
dethiobiotin:sulfur sulfurtransferase | 2 H(+) + dethiobiotin(1-) + 2 S-adenosyl-L-methionine + 2 e(-) + a sulfur acceptor <-> biotin + 2 5'-deoxyadenosine + 2 L-methionine zwitterion | intracellular | 2.8.1.6 | LIF_A1742 | -
7,8-Diaminononanoate:carbon-dioxide cyclo-ligase | 3 H(+) + dethiobiotin(1-) + ADP + phosphate <-> 7,8-diaminononanoate cation + CO(2) + ATP | intracellular | 6.3.3.3 | LIF_A1740 | -
6-Carboxyhexanoyl-CoA:L-alanine C-carboxyhexanoyltransferase (decarboxylating) | H(+) + L-alanine zwitterion + pimeloyl-CoA(5-) <-> 8-amino-7-oxononanoic acid zwitterion + CoA + CO(2) | intracellular | 2.3.1.47 | LIF_A1739 | -
S-Adenosyl-L-methionine:8-amino-7-oxononanoate aminotransferase | 8-amino-7-oxononanoic acid zwitterion + S-adenosyl-L-methionine <-> 7,8-diaminononanoate cation + S-adenosyl-4-methylthio-2-oxobutanoate | intracellular | 2.6.1.62 | LIF_A1741 | -
RXN-11484.c | 8-amino-7-oxononanoic acid zwitterion + CO(2) + holo-[acyl-carrier protein] <-> Pimelyl-[acyl-carrier protein] + L-alanine zwitterion | intracellular | 2.3.1.47 | LIF_A1739 | -
glutaryl-[acp]-methyl-ester:malonyl-[acyl-carrier protein] C-acyltransferase (decarboxylating) | CO(2) + holo-[acyl-carrier protein] + 3-Ketopimeloyl-[acp] methyl ester <-> carboxyacetyl-[acyl-carrier protein] + Glutaryl-[acp] methyl ester | intracellular | 2.3.1.179, 2.3.1.41 | LIF_A1144 | -
malonyl-[acyl-carrier protein]-methyl-ester:malonyl-[acyl-carrier protein] C-acyltransferase | CO(2) + holo-[acyl-carrier protein] + 3-Ketoglutaryl-[acp] methyl ester <-> carboxyacetyl-[acyl-carrier protein] + Malonyl-[acp] methyl ester | intracellular | 2.3.1.179, 2.3.1.41 | LIF_A1144 | -
3-hydroxyglutaryl-[acp]-methyl-ester:NADP+ oxidoreductase | H(+) + NADPH + 3-Ketoglutaryl-[acp] methyl ester <-> NADP(+) + 3-Hydroxyglutaryl-[acp] methyl ester | intracellular | 1.1.1.100 | LIF_A0019 or LIF_A1898 or LIF_A2796 or LIF_B065 or LIF_B099 | -
3-hydroxypimeloyl-[acp]-methyl-ester:NADP+ oxidoreductase | H(+) + NADPH + 3-Ketopimeloyl-[acp] methyl ester <-> NADP(+) + 3-Hydroxypimeloyl-[acp] methyl ester | intracellular | 1.1.1.100 | LIF_A0019 or LIF_A1898 or LIF_A2796 or LIF_B065 or LIF_B099 | -

Genes: LIF_A0682, LIF_A1742, LIF_A1740, LIF_A1741, LIF_A1739, LIF_A0019, LIF_A1898, LIF_A2796, LIF_B065, LIF_B099, LIF_A1144